Pathway: Selenocompound metabolism - Mycoplasma mycoides subsp. mycoides SC Gladysdale
KEGG pathway mmym00450
Organism: Mycoplasma mycoides subsp. mycoides SC Gladysdale (Prokaryotes > Bacteria > Mycoplasmatota > Mycoplasma)
Derived from the reference map by orthology, which does not show that the pathway is active here.
Class: Metabolism > Metabolism of other amino acids

[Reactions]
  L-Selenocysteine => L-Alanine + Hydrogen selenide. L-Selenocysteine + Reduced acceptor <=> Hydrogen selenide + L-Alanine + Acceptor (R03599, EC 4.4.1.16). Catalysed by cysteine desulfurase / selenocysteine lyase: sufS (MMS_A0550).
  L-Selenocystathionine => Selenohomocysteine. L-Selenocystathionine + H2O <=> Selenohomocysteine + Ammonia + Pyruvate (R04941, EC 4.4.1.13). Catalysed by cysteine-S-conjugate beta-lyase: MMS_A0868, MMS_A0881.
  L-Selenomethionine => Selenomethionyl-tRNA(Met). ATP + L-Selenomethionine + tRNA(Met) <=> AMP + Diphosphate + Selenomethionyl-tRNA(Met) (R04773, EC 6.1.1.10). Catalysed by methionyl-tRNA synthetase: metG (MMS_A0012).
  Selenite => Hydrogen selenide. Hydrogen selenide + 3 NADP+ + 3 H2O <=> Selenite + 3 NADPH + 5 H+ (R03596, EC 1.8.1.9). Catalysed by thioredoxin reductase (NADPH): trxB (MMS_A1029).
  Methylselenic acid => Methaneselenol. 2 NADPH + 2 H+ + Methylselenic acid <=> 2 NADP+ + 2 H2O + Methaneselenol (R09372, EC 1.8.1.9). Catalysed by thioredoxin reductase (NADPH): trxB.
